One subsystem of AGORA2 Streptococcus pneumoniae MLV 016, a genome-scale metabolic model of Streptococcus pneumoniae MLV 016, version 2.01: 5 reactions and 3 genes.

- L-cysteinylglycine + H2O => L-cysteine + Glycine in the cytosol. Alanyl Aminopeptidase (Cys-Gly) (EC 3.4.11.1, 3.4.11.2, 3.4.11.23, 3.4.13.-, 3.4.13.18), encoded by SPMLV016_RS10345 or SPMLV016_RS11170.
- ATP + L-cysteine + L-glutamate => ADP + gamma-L-Glutamyl-L-cysteine + H+ + phosphate in the cytosol. Gamma-Glutamylcysteine Synthetase (EC 6.3.2.2), no gene assigned.
- ATP + gamma-L-Glutamyl-L-cysteine + Glycine => ADP + Reduced glutathione + H+ + phosphate in the cytosol. Glutathione Synthetase (EC 6.3.2.3), no gene assigned.
- 2 Reduced glutathione + NADP+ <=> Oxidized glutathione + H+ + NADPH in the cytosol. glutathione disulfide reductase (EC 1.8.1.7), encoded by SPMLV016_RS07235.
- L-cysteinylglycine + L-glutamate => Reduced glutathione + H2O in the cytosol. Gamma-glutamyltransferase (EC 2.3.2.2), no gene assigned.

Subsystem: Glutathione metabolism